Cardiolipin Biosynthesis CL(18:1(9Z)/18:0/22:5(4Z,7Z,10Z,13Z,16Z)/20:3(11Z,14Z,17Z)) (SMP0291990)

Organism: Mus musculus
Category: Metabolite Pathway / Metabolic

Summary
Cardiolipin (CL) is an important component of the inner mitochondrial membrane where it constitutes about 20% of the total lipid composition. It is essential for the optimal function of numerous enzymes that are involved in mitochondrial energy metabolism (Wikipedia). Cardiolipin biosynthesis occurs mainly in the mitochondria, but there also exists an alternative synthesis route for CDP-diacylglycerol that takes place in the endoplasmic reticulum. This second route may supplement this pathway. All membrane-localized enzymes are coloured dark green in the image. First, dihydroxyacetone phosphate (or glycerone phosphate) from glycolysis is used by the cytosolic enzyme glycerol-3-phosphate dehydrogenase [NAD(+)] to synthesize sn-glycerol 3-phosphate. Second, the mitochondrial outer membrane enzyme glycerol-3-phosphate acyltransferase esterifies an acyl-group to the sn-1 position of sn-glycerol 3-phosphate to form 1-acyl-sn-glycerol 3-phosphate (lysophosphatidic acid or LPA). Third, the enzyme 1-acyl-sn-glycerol-3-phosphate acyltransferase converts LPA into phosphatidic acid (PA or 1,2-diacyl-sn-glycerol 3-phosphate) by esterifying an acyl-group to the sn-2 position of the glycerol backbone. PA is then transferred to the inner mitochondrial membrane to continue cardiolipin synthesis. Fourth, magnesium-dependent phosphatidate cytidylyltransferase catalyzes the conversion of PA into CDP-diacylglycerol. Fifth, CDP-diacylglycerol--glycerol-3-phosphate 3-phosphatidyltransferase synthesizes phosphatidylglycerophosphate (PGP). Sixth, phosphatidylglycerophosphatase and protein-tyrosine phosphatase dephosphorylates PGP to form phosphatidylglycerol (PG). Last, cardiolipin synthase catalyzes the synthesis of cardiolipin by transferring a phosphatidyl group from a second CDP-diacylglycerol to PG. It requires a divalent metal cation cofactor.

Reactions among these elements
1. Dihydroxyacetone phosphate + NADH => Glycerol 3-phosphate + NAD; catalyst: Glycerol-3-phosphate dehydrogenase [NAD(+)], cytoplasmic (Gpd1)
2. Oleoyl-CoA + Glycerol 3-phosphate => Coenzyme A + LysoPA(18:1(9Z)/0:0); catalyst: Glycerol-3-phosphate acyltransferase (Gpam), glycerol-3-phosphate acyltransferase
3. LysoPA(18:1(9Z)/0:0) + Stearoyl-CoA => PA(18:1(9Z)/18:0) + Coenzyme A; catalyst: 1-Acyl-sn-glycerol-3-phosphate acyltransferase epsilon (Agpat5)
4. Cytidine triphosphate + PA(18:1(9Z)/18:0) => Pyrophosphate + CDP-DG(18:1(9Z)/18:0); catalyst: Phosphatidate cytidylyltransferase 2 (Cds2)
5. CDP-DG(18:1(9Z)/18:0) + Glycerol 3-phosphate => PGP(18:1(9Z)/18:0) + Cytidine monophosphate; catalyst: CDP-diacylglycerol--glycerol-3-phosphate 3-phosphatidyltransferase, mitochondrial (Pgs1)

Proteins
Glycerol-3-phosphate dehydrogenase [NAD(+)], cytoplasmic (Gpd1, P13707); Glycerol-3-phosphate dehydrogenase [NAD(+)], cytoplasmic (Gpd1, Q5DTS5); 1-Acyl-sn-glycerol-3-phosphate acyltransferase epsilon (Agpat5, Q9D1E8); 1-acyl-sn-glycerol-3-phosphate acyltransferase epsilon (Agpat5, Q8CGN6); Phosphatidate cytidylyltransferase 2 (Cds2, Q99L43); Phosphatidate cytidylyltransferase 2 (Cds2, Q6NSU1); CDP-diacylglycerol--glycerol-3-phosphate 3-phosphatidyltransferase, mitochondrial (Pgs1, Q8BHF7); CDP-diacylglycerol--glycerol-3-phosphate 3-phosphatidyltransferase, mitochondrial (Pgs1, Q8R4R7); Phosphatidylglycerophosphatase and protein-tyrosine phosphatase 1 (Ptpmt1, Q66GT5); Phosphatidylglycerophosphatase and protein-tyrosine phosphatase 1 (Ptpmt1, Q9D622); Glycerol-3-phosphate acyltransferase; Cardiolipin synthase

Genes in the diagram
Gpam, Crls1

Metabolites
CDP-DG(18:1(9Z)/18:0); Coenzyme A; Cytidine monophosphate; Cytidine triphosphate; Dihydroxyacetone phosphate; Glycerol 3-phosphate; Hydrogen Ion; LysoPA(18:1(9Z)/0:0); NAD; NADH; Oleoyl-CoA; PA(18:1(9Z)/18:0); PG(16:0/16:0); PGP(18:1(9Z)/18:0); Phosphate; Pyrophosphate; Stearoyl-CoA; Water

References
PMID 3027100, PMID 3755721, PMID 3015943, PMID 1721057, PMID 16682971, PMID 16141072